AGORA2 Salmonella enterica subsp enterica serovar Typhimurium str SL1344: Pentose phosphate pathway
Organism: Salmonella enterica subsp enterica serovar Typhimurium str SL1344
32 reactions and 51 genes.

reaction | equation | compartment | EC | gene rule | PMID
5DGLCNR: 5-dehydro-D-gluconate reductase | 5-Dehydro-D-gluconate + H+ + NADPH <=> D-gluconate + NADP+ | cytosol | 1.1.1.69 | SL1344_RS22995 or WP_000998688.1 | -
G15LACH: D-Glucono-1,5-lactone lactonohydrolase | Gluconolactone + H2O <=> D-gluconate + H+ | cytosol | 3.1.1.17 | WP_000210995.1 | -
GLCND: Gluconate dehydratase | D-gluconate => 2-Dehydro-3-deoxy-D-gluconate + H2O | cytosol | 4.2.1.39 | WP_001273723.1 or SL1344_RS19050 | -
GNK: gluconokinase | ATP + D-gluconate => 6-Phospho-D-gluconate + ADP + H+ | cytosol | 2.7.1.12 | (SL1344_RS18260 or WP_000108342.1 or SL1344_RS23005) or (SL1344_RS23005 or SL1344_RS18260 or WP_000108342.1) | -
EDD: 6-phosphogluconate dehydratase | 6-Phospho-D-gluconate => 2-Dehydro-3-deoxy-D-gluconate 6-phosphate + H2O | cytosol | 4.2.1.12 | 216597.6.2018_2.peg | -
EDA: 2-dehydro-3-deoxy-phosphogluconate aldolase | 2-Dehydro-3-deoxy-D-gluconate 6-phosphate => Glyceraldehyde 3-phosphate + Pyruvate | cytosol | 4.1.2.14 | - | -
TALA: Transaldolase | Glyceraldehyde 3-phosphate + Sedoheptulose 7-phosphate <=> D-Erythrose 4-phosphate + D-Fructose 6-phosphate | cytosol | 2.2.1.2 | 216597.6.2707_41.peg or 216597.6.6_41.peg | -
FBA3: Sedoheptulose 1,7-bisphosphate D-glyceraldehyde-3-phosphate-lyase | Sedoheptulose 1,7-bisphosphate <=> Dihydroxyacetone phosphate + D-Erythrose 4-phosphate | cytosol | 4.1.2.13 | SL1344_RS15875 or SL1344_RS11005 | -
TKT2: Transketolase | D-Erythrose 4-phosphate + D-xylulose 5-phosphate(2-) <=> D-Fructose 6-phosphate + Glyceraldehyde 3-phosphate | cytosol | 2.2.1.1 | 216597.6.2568_43.peg or 216597.6.2569_44.peg or 216597.6.2708_42.peg or 216597.6.3406_42.peg | -
TDPGAT: D-xylulose-5-phosphate:thiamin diphosphate glycolaldehydetransferase | H+ + Thiamine diphosphate + D-xylulose 5-phosphate(2-) <=> alpha,beta-Dihydroxyethyl-ThDP + Glyceraldehyde 3-phosphate | cytosol | - | WP_000006777.1 | -
TKT1: Transketolase | alpha-D-Ribose 5-phosphate + D-xylulose 5-phosphate(2-) <=> Glyceraldehyde 3-phosphate + Sedoheptulose 7-phosphate | cytosol | 2.2.1.1 | 216597.6.2568_43.peg or 216597.6.2569_44.peg or 216597.6.2708_42.peg or 216597.6.3406_42.peg | -
PFK_3: ATPSedoheptulose 7-phosphate 1-phosphotransferase | ATP + Sedoheptulose 7-phosphate => ADP + H+ + Sedoheptulose 1,7-bisphosphate | cytosol | 2.7.1.11 | SL1344_RS20880 | -
GND: Phosphogluconate Dehydrogenase | 6-Phospho-D-gluconate + NADP+ => CO2 + NADPH + D-ribulose 5-phosphate(2-) | cytosol | 1.1.1.351, 1.1.1.44 | 216597.6.2288_18.peg | -
RPE: Ribulose 5-Phosphate 3-Epimerase | D-ribulose 5-phosphate(2-) <=> D-xylulose 5-phosphate(2-) | cytosol | 5.1.3.1 | (SL1344_RS17975 or WP_000600616.1 or WP_000816284.1 or SL1344_RS20965) or (SL1344_RS10770 or WP_001519907.1) | -
RPI: Ribose-5-Phosphate Isomerase | alpha-D-Ribose 5-phosphate <=> D-ribulose 5-phosphate(2-) | cytosol | 5.3.1.6 | - | -
DRBK: Deoxyribokinase | ATP + 2-deoxy-D-ribose => 2-deoxy-D-ribose 5-phosphate(2-) + ADP + H+ | cytosol | 2.7.1.15 | WP_001520529.1 or SL1344_RS19525 or SL1344_RS20000 or WP_000844728.1 or WP_000350272.1 | -
DRPA: Deoxyribose-Phosphate Aldolase | 2-deoxy-D-ribose 5-phosphate(2-) => Acetaldehyde + Glyceraldehyde 3-phosphate | cytosol | 4.1.2.4 | - | -
r0570: 2-Deoxy-D-Ribose 1-Phosphate 1, 5-Phosphomutase Ec:5.4.2.7 | 2-Deoxy-D-ribose 1-phosphate <=> 2-deoxy-D-ribose 5-phosphate(2-) | cytosol | 5.4.2.7 | (SL1344_RS23440 or WP_000816454.1) or SL1344_RS22250 | -
G6PDH2: glucose 6-phosphate dehydrogenase | D-Glucose 6-phosphate + NADP+ => 6-phospho-D-glucono-1,5-lactone + H+ + NADPH | cytosol | - | SL1344_RS09435 or (WP_000301711.1 or WP_000240837.1) | -
PGL: 6-Phosphogluconolactonase | 6-phospho-D-glucono-1,5-lactone + H2O => 6-Phospho-D-gluconate + H+ | cytosol | 3.1.1.31 | 216597.6.849_32.peg | -
GLCDepp: Glucose dehydrogenase (ubiquinone-8 as acceptor), periplasmatic | D-glucose [periplasm] + H2O [periplasm] + Ubiquinone-8 [cytosol] => D-gluconate [periplasm] + H+ [periplasm] + Ubiquinol-8 [cytosol] | several | - | - | -
GNOXmq: beta-D-Glucose:quinone 1-oxoreductase (menaquinone) | beta D-glucose + Menaquinone 8 <=> Gluconolactone + Menaquinol 8 | cytosol | - | 216597.6.188_17.peg or 216597.6.934_17.peg | -
GNOXuqi: beta-D-Glucose:quinone 1-oxoreductase (ubiquinone), irreversible | beta D-glucose + Ubiquinone-8 => Gluconolactone + Ubiquinol-8 | cytosol | - | 216597.6.188_17.peg or 216597.6.934_17.peg | -
HMR_9800: ATP:Sedoheptulose 1-Phosphotransferase | Sedoheptulose + ATP <=> Sedoheptulose 1-phosphate + ADP + H+ | cytosol | 2.7.1.3 | SL1344_RS21255 | -
IDOND: L-idonate 5-dehydrogenase | 5-Dehydro-D-gluconate + H+ + NADH <=> L-Idonate + NAD+ | cytosol | 1.1.1.264 | (SL1344_RS23000 or WP_000453340.1) or (WP_000453340.1 or SL1344_RS23000) | -
IDOND2: L-indonate 5-dehydrogenase (NADP) | 5-Dehydro-D-gluconate + H+ + NADPH => L-Idonate + NADP+ | cytosol | 1.1.1.264 | (WP_000453340.1 or SL1344_RS23000) or (WP_000453340.1 or SL1344_RS23000) | -
PPM: Phosphopentomutase | alpha-D-Ribose 1-phosphate <=> alpha-D-Ribose 5-phosphate | cytosol | 5.4.2.-, 5.4.2.2, 5.4.2.7 | (SL1344_RS23440 or WP_000816454.1) or SL1344_RS22250 | -
PRPPS: Phosphoribosylpyrophosphate Synthetase | ATP + alpha-D-Ribose 5-phosphate <=> AMP + H+ + 5-Phospho-alpha-D-ribose 1-diphosphate | cytosol | 2.7.6.1 | (SL1344_RS08885 or WP_001518537.1) or WP_000226838.1 | -
RBK: Ribokinase | ATP + D-ribose => ADP + H+ + alpha-D-Ribose 5-phosphate | cytosol | 2.7.1.15 | WP_001520529.1 or SL1344_RS19525 or SL1344_RS20000 or WP_000844728.1 or WP_000350272.1 | -
RBK_D: D-Ribulokinase | ATP + D-ribulose => ADP + H+ + D-ribulose 5-phosphate(2-) | cytosol | 2.7.1.47 | (SL1344_RS00520 or WP_000951812.1) or (WP_001182156.1 or SL1344_RS11035) | -
RBK_L1: L-ribulokinase (L-ribulose) | ATP + L-Ribulose => ADP + H+ + L-Ribulose 5-phosphate | cytosol | 2.7.1.16 | SL1344_RS00520 or WP_000951812.1 | -
XYLK: Xylulokinase | ATP + D-xylulose => ADP + H+ + D-xylulose 5-phosphate(2-) | cytosol | 2.7.1.17 | SL1344_RS18860 | -

Genes: SL1344_RS22995, WP_000998688.1, WP_001520529.1, SL1344_RS19525, SL1344_RS20000, WP_000844728.1, WP_000350272.1, 216597.6.2018_2.peg, SL1344_RS15875, SL1344_RS11005, WP_000210995.1, SL1344_RS09435, WP_000301711.1, WP_000240837.1, WP_001273723.1, SL1344_RS19050, 216597.6.2288_18.peg, SL1344_RS18260, WP_000108342.1, SL1344_RS23005, 216597.6.188_17.peg, 216597.6.934_17.peg, SL1344_RS21255, SL1344_RS23000, WP_000453340.1, SL1344_RS20880, 216597.6.849_32.peg, SL1344_RS23440, WP_000816454.1, SL1344_RS22250, SL1344_RS08885, WP_001518537.1, WP_000226838.1, SL1344_RS00520, WP_000951812.1, WP_001182156.1, SL1344_RS11035, SL1344_RS17975, WP_000600616.1, WP_000816284.1, SL1344_RS20965, SL1344_RS10770, WP_001519907.1, 216597.6.2707_41.peg, 216597.6.6_41.peg, WP_000006777.1, 216597.6.2568_43.peg, 216597.6.2569_44.peg, 216597.6.2708_42.peg, 216597.6.3406_42.peg, SL1344_RS18860